Fatty acid elongation in an organism or community that the file does not name
Subsystem of AAA028I14 (joshamilton/Hamilton_acI_2017), a genome-scale metabolic model of an organism or community that the file does not name. It holds 18 reactions and 3 genes.
The model file names no subsystems; reactions are grouped by the subsystem or pathway that their identifiers have in BiGG, VMH, KEGG or MetaCyc, so a group may be only a fragment of its pathway.

- (S)-3-Hydroxytetradecanoyl-CoA <=> (2E)-Tetradecenoyl-CoA in the cytosol. (S)-3-Hydroxytetradecanoyl-CoA hydro-lyase (EC 4.2.1.17, 4.2.1.74), encoded by AAA028I14_CDS_1266 or AAA028I14_CDS_1290.
- Lauroyl-CoA <=> 3-Oxotetradecanoyl-CoA in the cytosol. Lauroyl-CoA:acetyl-CoA C-acyltransferase (EC 2.3.1.16), encoded by AAA028I14_CDS_1289.
- (S)-3-Hydroxytetradecanoyl-CoA <=> 3-Oxotetradecanoyl-CoA in the cytosol. (S)-3-Hydroxytetradecanoyl-CoA:NAD+ oxidoreductase (EC 1.1.1.211, 1.1.1.35), encoded by unknown gene and AAA028I14_CDS_1290.
- (S)-Hydroxydecanoyl-CoA <=> 3-Oxodecanoyl-CoA in the cytosol. (S)-Hydroxydecanoyl-CoA:NAD+ oxidoreductase (EC 1.1.1.211, 1.1.1.35), encoded by unknown gene and AAA028I14_CDS_1290.
- Octanoyl-CoA <=> 3-Oxodecanoyl-CoA in the cytosol. Octanoyl-CoA:acetyl-CoA C-acyltransferase (EC 2.3.1.16), encoded by AAA028I14_CDS_1289.
- (S)-Hydroxydecanoyl-CoA <=> (2E)-Decenoyl-CoA in the cytosol. (S)-Hydroxydecanoyl-CoA hydro-lyase (EC 4.2.1.17, 4.2.1.74), encoded by AAA028I14_CDS_1266 or AAA028I14_CDS_1290.
- (S)-3-Hydroxydodecanoyl-CoA <=> (2E)-Dodecenoyl-CoA in the cytosol. (S)-3-Hydroxydodecanoyl-CoA hydro-lyase (EC 4.2.1.17, 4.2.1.74), encoded by AAA028I14_CDS_1266 or AAA028I14_CDS_1290.
- Hexanoyl-CoA <=> 3-Oxooctanoyl-CoA in the cytosol. Hexanoyl-CoA:acetyl-CoA C-acyltransferase (EC 2.3.1.16), encoded by AAA028I14_CDS_1289.
- (S)-Hydroxyoctanoyl-CoA <=> 3-Oxooctanoyl-CoA in the cytosol. (S)-Hydroxyoctanoyl-CoA:NAD+ oxidoreductase (EC 1.1.1.211, 1.1.1.35), encoded by unknown gene and AAA028I14_CDS_1290.
- (S)-3-Hydroxyhexadecanoyl-CoA <=> 3-Oxopalmitoyl-CoA in the cytosol. (S)-3-Hydroxyhexadecanoyl-CoA:NAD+ oxidoreductase (EC 1.1.1.211, 1.1.1.35), encoded by unknown gene and AAA028I14_CDS_1290.
- Myristoyl-CoA <=> 3-Oxopalmitoyl-CoA in the cytosol. myristoyl-CoA:acetylCoA C-myristoyltransferase (EC 2.3.1.155, 2.3.1.16), encoded by AAA028I14_CDS_1289.
- (S)-3-Hydroxydodecanoyl-CoA <=> 3-Oxododecanoyl-CoA in the cytosol. (S)-3-Hydroxydodecanoyl-CoA:NAD+ oxidoreductase (EC 1.1.1.211, 1.1.1.35), encoded by unknown gene and AAA028I14_CDS_1290.
- Decanoyl-CoA <=> 3-Oxododecanoyl-CoA in the cytosol. Decanoyl-CoA:acetyl-CoA C-acyltransferase (EC 2.3.1.16), encoded by AAA028I14_CDS_1289.
- (S)-Hydroxyhexanoyl-CoA <=> (2E)-Hexenoyl-CoA in the cytosol. (S)-Hydroxyhexanoyl-CoA hydro-lyase (EC 4.2.1.-, 4.2.1.17, 4.2.1.74), encoded by AAA028I14_CDS_1266 or AAA028I14_CDS_1290.
- Butyryl-CoA <=> 3-Oxohexanoyl-CoA in the cytosol. Acetyl-CoA:acetyl-CoA C-acetyltransferase (EC 2.3.1.16, 2.3.1.9), encoded by AAA028I14_CDS_1289.
- (S)-Hydroxyhexanoyl-CoA <=> 3-Oxohexanoyl-CoA in the cytosol. (S)-Hydroxyhexanoyl-CoA:NAD+ oxidoreductase (EC 1.1.1.211, 1.1.1.35), encoded by unknown gene and AAA028I14_CDS_1290.
- (S)-3-Hydroxyhexadecanoyl-CoA <=> (2E)-Hexadecenoyl-CoA in the cytosol. (S)-3-Hydroxyhexadecanoyl-CoA hydro-lyase (EC 4.2.1.17, 4.2.1.74), encoded by AAA028I14_CDS_1266 or AAA028I14_CDS_1290.
- (S)-Hydroxyoctanoyl-CoA <=> (2E)-Octenoyl-CoA in the cytosol. (S)-Hydroxyoctanoyl-CoA hydro-lyase (EC 4.2.1.17, 4.2.1.74), encoded by AAA028I14_CDS_1266 or AAA028I14_CDS_1290.